Bacteroides sp. 2_1_33B (cgj-tang/MAMBO_MCMC_run): Fatty acid activation
Organism: Bacteroides sp.
4 reactions and 6 genes.
The model file names no subsystems; reactions are grouped by the subsystem or pathway that their identifiers have in BiGG, VMH, KEGG or MetaCyc, so a group may be only a fragment of its pathway.

reaction | equation | compartment | EC | gene rule | PMID
FACOAL160: fatty-acid--CoA ligase (hexadecanoate) | ATP + CoA + Hexadecanoate (n-C16:0) ⇌ AMP + Palmitoyl-CoA (n-C16:0CoA) + Diphosphate | cytosol | 6.2.1.3 | 0000000.0.peg.1092 [g266] or 0000000.0.peg.2381 [g267] or 0000000.0.peg.3756 [g268] or 0000000.0.peg.3773 [g269] or 0000000.0.peg.3881 [g270] or 0000000.0.peg.857 [g271] | -
FACOAL161: fatty-acid--CoA ligase (hexadecenoate) | ATP + CoA + Hexadecenoate (n-C16:1) ⇌ AMP + Hexadecenoyl-CoA (n-C16:1CoA) + Diphosphate | cytosol | 3.1.2.14 | 0000000.0.peg.1092 [g266] or 0000000.0.peg.2381 [g267] or 0000000.0.peg.3756 [g268] or 0000000.0.peg.3773 [g269] or 0000000.0.peg.3881 [g270] or 0000000.0.peg.857 [g271] | -
FACOAL180: fatty-acid--CoA ligase (octadecanoate) | ATP + CoA + octadecanoate (n-C18:0) ⇌ AMP + Diphosphate + Stearoyl-CoA (n-C18:0CoA) | cytosol | 6.2.1.3 | 0000000.0.peg.1092 [g266] or 0000000.0.peg.2381 [g267] or 0000000.0.peg.3756 [g268] or 0000000.0.peg.3773 [g269] or 0000000.0.peg.3881 [g270] or 0000000.0.peg.857 [g271] | -
FACOAL181: fatty-acid--CoA ligase (octadecenoate) | ATP + CoA + octadecenoate (n-C18:1) ⇌ AMP + Octadecenoyl-CoA (n-C18:1CoA) + Diphosphate | cytosol | 6.2.1.3 | 0000000.0.peg.1092 [g266] or 0000000.0.peg.2381 [g267] or 0000000.0.peg.3756 [g268] or 0000000.0.peg.3773 [g269] or 0000000.0.peg.3881 [g270] or 0000000.0.peg.857 [g271] | -

Genes: 0000000.0.peg.1092, 0000000.0.peg.2381, 0000000.0.peg.3756, 0000000.0.peg.3773, 0000000.0.peg.3881, 0000000.0.peg.857